One subsystem of AGORA2 Bacillus cereus BDRD ST24, a genome-scale metabolic model of Bacillus cereus BDRD ST24, version 2.01: 20 reactions and 57 genes.

- alpha-Amino acid + Water + Nicotinamide adenine dinucleotide phosphate ⇌ 2-Oxocarboxylate + Nicotinamide adenine dinucleotide phosphate - reduced + Ammonium in the cytosol. alpha-amino acid:NADP+ oxidoreductase (deaminating), encoded by BCERE0012_RS19760 or WP_000171355.1.
- Water + L-2-Amino acid + Nicotinamide adenine dinucleotide ⇌ 2-Oxocarboxylate + Nicotinamide adenine dinucleotide - reduced + Ammonium in the cytosol. L-amino-aicd:NAD+ oxidoreductase (deaminating), encoded by BCERE0012_RS19760 or WP_000171355.1.
- 2-Oxocarboxylate + proton ⇌ Aldehyde + Carbon dioxide in the cytosol. 2-Oxo-acid carboxy-lyase, encoded by BCERE0012_RS11670.
- Primary alcohol + Nicotinamide adenine dinucleotide ⇌ Aldehyde + proton + Nicotinamide adenine dinucleotide - reduced in the cytosol. primary_alcohol:NAD+ oxidoreductase, encoded by BCERE0012_RS10600 or WP_000645271.1 or WP_000438847.1 or BCERE0012_RS20900 or WP_001214236.1 or WP_001158674.1 or WP_000644516.1 or BCERE0012_RS12370.
- D-Amino acid + proton + Pyruvate ⇌ 2-Oxocarboxylate + D-alanine in the cytosol. D-Amino acid:pyruvate aminotransferase, encoded by WP_000312918.1 or WP_000648383.1.
- ADP + beta-L-Aldose 1-phosphate ⇌ ADP-aldose + hydrogenphosphate in the cytosol. ADP:alpha-D-aldose-1-phosphate adenylyltransferase, encoded by WP_000107514.1.
- Amide + Water ⇌ R total + Ammonium in the cytosol. Amide hydrolase, encoded by (WP_001067760.1 or WP_000436698.1 or BCERE0012_RS10740 or BCERE0012_RS02170) or (BCERE0012_RS11370 or BCERE0012_RS04625 or WP_000285231.1 or WP_000337598.1) or (WP_000346251.1 or BCERE0012_RS16145 or WP_000683948.1 or BCERE0012_RS14485 or WP_000768747.1 or BCERE0012_RS12750).
- 2,3-bisphosphonato-D-glycerate(5-) + ATP + proton ⇌ ADP + Cyclic 2,3-bisphospho-D-glycerate + hydrogenphosphate in the cytosol. cyclic 2,3-diphosphoglycerate synthase, encoded by WP_000488386.1 or BCERE0012_RS00395.
- 2-Deoxyribonucleoside triphosphate + Water + Oxidized thioredoxin ⇌ Ribonucleoside triphosphate + Reduced thioredoxin in the cytosol. 2-Deoxyribonucleoside triphosphate:oxydized-thioredoxin 2-oxidoreductase, encoded by WP_000940071.1.
- L-arginine + Glyceraldehyde 3-phosphate ⇌ proton + L-N2-(2-Carboxyethyl)arginine + hydrogenphosphate in the cytosol. D-Glyceraldehyde 3-phosphate phosphatase, encoded by BCERE0012_RS26020 or BCERE0012_RS25375 or WP_000413254.1 or WP_000411274.1.
- Carbon dioxide + Water ⇌ proton + Bicarbonate in the cytosol. Carboxylic Acid Dissociation (EC 4.2.1.1), encoded by BCERE0012_RS23400 or WP_000838169.1 or BCERE0012_RS14935 or WP_001086260.1. MetaNetX MNXR2856.
- Peptidylproline-(Omega=0) ⇌ Peptidylproline-(Omega=180) in the cytosol. Peptidylproline Cis-Trans-Isomerase (EC 5.2.1.8), encoded by WP_001214207.1 or WP_000727348.1 or WP_000823433.1 or WP_033684611.1. Rhea 16240; KEGG R04273.
- 2-Hydroxymethylnaphthalene + Nicotinamide adenine dinucleotide ⇌ 2-Naphthaldehyde + proton + Nicotinamide adenine dinucleotide - reduced in the cytosol. alcohol:NAD+ oxidoreductase, encoded by WP_001158674.1 or BCERE0012_RS20900 or WP_001214236.1 or BCERE0012_RS12370 or WP_000644516.1 or WP_000645271.1 or WP_000438847.1 or BCERE0012_RS10600.
- 1-Hydroxymethylnaphthalene + Nicotinamide adenine dinucleotide ⇌ 1-Naphthaldehyde + proton + Nicotinamide adenine dinucleotide - reduced in the cytosol. alcohol:NAD+ oxidoreductase, encoded by WP_000645271.1 or WP_000438847.1 or BCERE0012_RS10600 or BCERE0012_RS12370 or WP_000644516.1 or WP_001158674.1 or WP_001214236.1 or BCERE0012_RS20900.
- [Acetyl-CoA carboxylase] phosphate + Water ⇌ [Acetyl-CoA carboxylase] + proton + hydrogenphosphate in the cytosol. [Acetyl-CoA carboxylase] phosphate phosphohydrolase, encoded by WP_000437802.1 or WP_000832373.1.
- Hydrogen peroxide + methanol → formaldehyde + 2 Water in the cytosol. Peroxidase (Multiple Substrates) (EC 1.11.1.21, 1.11.1.6, 1.11.1.7), encoded by BCERE0012_RS05405 or BCERE0012_RS23510 or WP_001003611.1 or WP_000500357.1 or BCERE0012_RS23505 or WP_001069177.1 or BCERE0012_RS14295 or BCERE0012_RS03935. Rhea 30694; KEGG R00602; MetaNetX MNXR103159.
- Secondary alcohol + Nicotinamide adenine dinucleotide ⇌ proton + Ketone + Nicotinamide adenine dinucleotide - reduced in the cytosol. Secondary_alcohol:NAD+ oxidoreductase, encoded by WP_001158674.1 or BCERE0012_RS20900 or WP_001214236.1 or BCERE0012_RS12370 or WP_000644516.1 or WP_000645271.1 or WP_000438847.1 or BCERE0012_RS10600.
- tRNA-Guanine + S-Adenosyl-L-methionine ⇌ S-Adenosyl-L-homocysteine + 4 proton + tRNA containing N1-methylguanine in the cytosol. S-Adenosyl-L-methionine:tRNA (guanine-N1-)-methyltransferase, encoded by WP_000615206.1.
- D-tagatofuranose 6-phosphate(2-) + CTP ⇌ D-tagatofuranose 1,6-bisphosphate(4-) + CDP + proton in the cytosol. CTP:D-Tagatose 6-Phosphate 1-Phosphotransferase, encoded by BCERE0012_RS00050 or WP_000148218.1 or BCERE0012_RS00045. MetaNetX MNXR105355.
- D-tagatofuranose 6-phosphate(2-) + ITP(3-) ⇌ D-tagatofuranose 1,6-bisphosphate(4-) + proton + IDP(3-) in the cytosol. ITP:D-Tagatose 6-Phosphate 1-Phosphotransferase, encoded by BCERE0012_RS00050 or BCERE0012_RS00045 or WP_000148218.1. MetaNetX MNXR105356.

Subsystem: Miscellaneous